# Nitrogen cycle - Fluviispira sanaruensis
KEGG pathway sbf01310
Organism: Fluviispira sanaruensis (Prokaryotes > Bacteria > Bdellovibrionota > Fluviispira)
The steps and any description are KEGG's general ones. This genome's genes are matched to them by orthology.
Class: Pathway map

This map is essentially the same as map00910 Nitrogen metabolism, but an emphasis here is how chemical compounds are transformed as a biogeochemical cycle and how different microorganisms are involved in specific transformation processes represented by KEGG module M numbers. They include: nitrogen fixation of converting atmospheric nitrogen to ammonia by diazotrophs, such as Rhizobium and Klebsiella, nitrification or oxidation of ammonia to nitrite and nitrate by denitrifying bacteria, such as Nitrosospira, denitrification or reduction of nitrate ultimately to molecular nitrogen by denitrifying bacteria, such as Pseudomonas, dissimilatory nitrate reduction from nitrate to ammonia by many bacteria including Enterobacteria, and annamox or anaerobic ammonium oxidation for conversion of nitrite and ammonium ion directly to molecular nitrogen by certain Planctomycetota. In the nitrogen cycle, eukaryotes are involved only in the energy-consuming assimilatory nitrate reduction. More details of organism groups responsible for each transformation step can be viewed from Taxonomy mapping.

Reactions
Nitric oxide => Nitrous oxide. 2 Nitric oxide + 2 Ferrocytochrome c + 2 H+ <=> Nitrous oxide + 2 Ferricytochrome c + H2O (R00294, EC 1.7.2.5). Catalysed by nitric oxide reductase subunit B: JCM31447_07110.
